AGORA2 Campylobacter coli H56: Nucleotide sugar metabolism
Organism: Campylobacter coli H56
6 reactions and 10 genes.

1. GTP:alpha-D-glucose-1-phosphate guanylyltransferase
   D-Glucose 1-phosphate + GTP + H+ → GDP-glucose + Diphosphate  (cytosol)
   Genes: CCO96_RS01250 or WP_002780354.1

2. CDP-3,6-dideoxy-D-glucose 2-epimerase
   CDP-3,6-dideoxy-D-glucose ⇌ CDP-3,6-dideoxy-D-mannose  (cytosol)
   Genes: CCO96_RS00535 or WP_002846531.1

3. ADP:glucose-1-phosphate adenylyltransferase
   ADP + D-Glucose 1-phosphate + H+ ⇌ ADP alpha-D-glucoside(2-) + phosphate  (cytosol)
   Genes: FOC43_RS08125 [WP_002781410.1]

4. Glucose-1-Phosphate Thymidylyltransferase, EC 2.7.7.24
   dTTP + D-Glucose 1-phosphate + H+ → dTDP-glucose(2-) + Diphosphate  (cytosol)
   Genes: CCO96_RS07075 or WP_002809995.1

5. DTDPglucose 4, 6-Dehydratase, EC 4.2.1.46
   dTDP-glucose(2-) → dTDP-4-dehydro-6-deoxy-alpha-D-glucose(2-) + H2O  (cytosol)
   Genes: CCO96_RS07070 or WP_002845764.1

6. UDP-4-amino-4-deoxy-L-arabinose--oxoglutarate aminotransferase
   L-glutamate + UDP-4-ketopentose ⇌ 2-Oxoglutarate + UDP-4-amino-4-deoxy-L-arabinose  (cytosol)
   Genes: WP_002807226.1

Genes: CCO96_RS01250, WP_002780354.1, CCO96_RS00535, WP_002846531.1, FOC43_RS08125, CCO96_RS07075, WP_002809995.1, WP_002807226.1, CCO96_RS07070, WP_002845764.1